carve_Btheta (inestm28/BioinformaticsDissertation2022): Anaplerotic Reactions
Organism: an organism or community that the file does not name
4 reactions and 5 genes.
The model file names no subsystems; reactions are grouped by the subsystem or pathway that their identifiers have in BiGG, VMH, KEGG or MetaCyc, so a group may be only a fragment of its pathway.

- L-Malate + NADP+ -> CO2 + NADPH + Pyruvate in the cytosol. Malic enzyme (NADP) (EC 1.1.1.40), encoded by WP_008766293.1.
- H2O + Diphosphate -> H+ + 2 Phosphate in the cytosol. Inorganic diphosphatase (EC 3.6.1.1), encoded by WP_008764237.1 or WP_011109215.1 or WP_061473548.1.
- H2O + Inorganic triphosphate -> H+ + Phosphate + Diphosphate in the cytosol. Inorganic triphosphatase (EC 3.6.1.25), encoded by WP_008764237.1 or WP_061473548.1.
- ATP + Oxaloacetate -> ADP + CO2 + Phosphoenolpyruvate in the cytosol. Phosphoenolpyruvate carboxykinase (EC 4.1.1.49), encoded by WP_008761973.1.